Path2Models BMID000000141422: Cyanoamino acid metabolism
Organism: Acidovorax ebreus (strain TPSY)
7 reactions and 9 genes.
The model assigns no subsystems; reactions are grouped by the KEGG pathway of their KEGG reaction, so a group may be only a fragment of its pathway. Arrows are two-way because the pipeline did not curate directions.

1. 5,10-Methylenetetrahydrofolate:glycine hydroxymethyltransferase, EC 2.1.2.1
   (6R)-5,10-methylenetetrahydrofolate + H2O + glycine <=> L-serine + (6S)-5,6,7,8-tetrahydrofolate  (intracellular)
   Genes: Dtpsy_2044 or Dtpsy_1741 or MetaCyc_GHOO_2078_MONOMER

2. alpha-Aminopropiononitrile aminohydrolase, EC 3.5.5.1
   H(+) + 2 H2O + alpha-aminopropionitrile <=> NH4(+) + alanine  (intracellular)
   Genes: Dtpsy_3367

3. L-Asparagine amidohydrolase, EC 3.5.1.1, 3.5.1.38, 3.5.5.4
   NH4(+) + L-aspartate(1-) <=> L-asparagine zwitterion + H2O  (intracellular)
   Genes: Dtpsy_1550 or Dtpsy_3136 or MetaCyc_GHOO_1576_MONOMER

4. L-aspartate:ammonia ligase (AMP-forming), EC 6.3.1.1, 6.3.5.4
   H(+) + diphosphate(3-) + AMP + L-asparagine zwitterion <=> NH4(+) + ATP + L-aspartate(1-)  (intracellular)
   Genes: Dtpsy_1550 or Dtpsy_3136

5. gamma-Amino-gamma-cyanobutanoate aminohydrolase, EC 3.5.5.1
   2 H2O + gamma-Amino-gamma-cyanobutanoate <=> NH4(+) + glutamate(1-)  (intracellular)
   Genes: Dtpsy_3367

6. (5-Glutamyl)-peptide:amino-acid 5-glutamyltransferase, EC 2.3.2.2
   H2O + gamma-Glutamyl-beta-cyanoalanine <=> H(+) + 3-cyano-L-alaninate + L-glutamate  (intracellular)
   Genes: Dtpsy_0011 or Dtpsy_0960

7. gamma-Glutamyl-beta-aminopropiononitrile amidohydrolase, EC 2.3.2.2
   H2O + gamma-glutamyl-beta-aminopropiononitrile <=> β-aminopropionitrile + L-glutamate  (intracellular)
   Genes: Dtpsy_0011 or Dtpsy_0960

Genes: Dtpsy_1550, Dtpsy_3136, MetaCyc_GHOO_1576_MONOMER, Dtpsy_2044, Dtpsy_1741, MetaCyc_GHOO_2078_MONOMER, Dtpsy_3367, Dtpsy_0011, Dtpsy_0960